Cacetobut_824Reg_malt (ErlonMendes/Engenharia-Quimica-MATLAB): genome-scale metabolic model of Clostridium acetobutylicum ATCC 824
File Cacetobut_824Reg_malt.mat in the GitHub repository ErlonMendes/Engenharia-Quimica-MATLAB.

The model has 747 reactions, 752 metabolites and 711 genes. Metabolites by compartment: cytosol 680, extracellular space 72.

Subsystems (reactions, genes):
- Fatty acid and phospholipid metabolism: 130, 49
- Amino acid biosynthesis: 92, 95
- Purines, pyrimidines, nucleosides, and nucleotides: 79, 60
- Transport: 78, 117
- Biosynthesis of cofactors, prosthetic groups, and carriers: 71, 74
- Exchange: 42, 0
- Glycolysis/Gluconeogenesis: 27, 34
- Biosynthesis and degradation of surface polysaccharides and lipopolysaccharides: 27, 20
- Protein synthesis: 22, 34
- Central intermediary metabolism: 21, 21
- Sugars metabolism: 19, 31
- Biosynthesis and degradation of polysaccharides: 18, 40
- Biosynthesis and degradation of murein sacculus and peptidoglycan: 17, 16
- Energy metabolism: 15, 24
- Reactions with no subsystem: 14, 11
- Coenzymes and prosthetic groups: 12, 3
- Amino acids and amines metabolism: 10, 13
- TCA cycle: 9, 13
- Cellular processes: 7, 13
- Pentose phosphate pathway: 6, 9
- Sulfur metabolism: 5, 4
- Anaerobic: 5, 5
- General: 5, 6
- Enzymes of unknown specificity: 3, 3
- Nitrogen metabolism: 3, 2
- ATP-proton motive force interconversion: 2, 14
- Entner-Doudoroff: 2, 2
- Unclassified: 2, 2
- Regulatory functions: 1, 2
- Protein modification and repair: 1, 1
- transport: 1, 2
- Maintenance: 1, 0

Biomass reaction BIOMASS: 40 ATP + 40 H2O + 0.5284 Protein + 0.026 DNA + 0.0655 RNA + 0.076 PLIPID + Cell wall + 0.0494 TRACE => 40 ADP + 40 H+ + 40 Phosphate + BIOMASS